AGORA 1.03 Corynebacterium glucuronolyticum ATCC 51867: Valine, leucine, and isoleucine metabolism
Organism: Corynebacterium glucuronolyticum ATCC 51867
27 reactions and 18 genes.

- (S)-3-Hydroxyisobutyryl-CoA + Water => 3-hydroxy-2-methylpropanoate + Coenzyme A + proton in the cytosol. 3-hydroxyisobutyryl-CoA hydrolase (EC 3.1.2.4), encoded by g.2213.peg.1988 or g.2213.peg.1988.
- 3-hydroxy-2-methylpropanoate + Nicotinamide adenine dinucleotide => 2-methyl-3-oxopropanoate + proton + Nicotinamide adenine dinucleotide - reduced in the cytosol. 3 hydroxyisobutyrate dehydrogenase, encoded by g.2213.peg.614.
- dihydrolipoamide + Isovaleryl-CoA <=> S-(2-Methylbutanoyl)-dihydrolipoamide + Coenzyme A in the cytosol. 3-methylbutanoyl-CoA:enzyme N6-(dihydrolipoyl)lysine, encoded by g.2213.peg.878 or g.2213.peg.876.
- 2-methylbutanoyl-CoA(4-) + dihydrolipoamide <=> S-(2-Methylbutanoyl)-dihydrolipoamide + Coenzyme A in the cytosol. (S)-2-methylbutanoyl-CoA:enzyme N6-(dihydrolipoyl)lysine S-(2-methylbutanoyl)transferase, encoded by g.2213.peg.878 or g.2213.peg.876.
- (R)-2,3-Dihydroxy-3-methylbutanoate => 3-methyl-2-oxobutanoate + Water in the cytosol. dihydroxy-acid dehydratase (2,3-dihydroxy-3-methylbutanoate) (EC 4.2.1.9), encoded by 548477.4.peg.2375.
- 3-Carboxy-3-hydroxy-4-methylpentanoate + Coenzyme A + proton <=> 3-methyl-2-oxobutanoate + Acetyl-CoA + Water in the cytosol. 3-methyl-2-oxobutanoate synthase, encoded by 548477.4.peg.1741.
- 3-methyl-2-oxobutanoate + Coenzyme A + Nicotinamide adenine dinucleotide => carbon dioxide + isobutyryl-CoA(4-) + Nicotinamide adenine dinucleotide - reduced in the cytosol. 2-oxoisovalerate dehydrogenase (acylating; 3-methyl-2-oxobutanoate) (EC 1.2.1.25), no gene assigned.
- dihydrolipoamide + isobutyryl-CoA(4-) <=> S-(2-Methylpropanoyl)-dihydrolipoamide + Coenzyme A in the cytosol. 2-methylpropanoyl-coa[c]:enzyme N6-(dihydrolipoyl)lysine, encoded by g.2213.peg.878 or g.2213.peg.876.
- 2-Oxoglutarate + L-valine <=> 3-methyl-2-oxobutanoate + L-glutamate(1-) in the cytosol. Valine Transaminase (EC 2.6.1.42, 2.6.1.6), encoded by 548477.4.peg.1019.
- 2-Oxoglutarate + L-isoleucine <=> 3-methyl-2-oxopentanoate + L-glutamate(1-) in the cytosol. Isoleucine Transaminase (EC 2.6.1.42), encoded by 548477.4.peg.1019.
- 3-methyl-2-oxopentanoate + Coenzyme A + Nicotinamide adenine dinucleotide => 2-methylbutanoyl-CoA(4-) + carbon dioxide + Nicotinamide adenine dinucleotide - reduced in the cytosol. 2-oxoisovalerate dehydrogenase (acylating; 3-methyl-2-oxopentanoate) (EC 1.2.1, 1.2.1.25), encoded by unknown gene.
- 2-Oxoglutarate + L-leucine <=> 4-methyl-2-oxopentanoate + L-glutamate(1-) in the cytosol. Leucine Transaminase (EC 2.6.1.42, 2.6.1.6, 2.6.1.67), encoded by 548477.4.peg.1019.
- 3-Carboxy-2-hydroxy-4-methylpentanoate + Nicotinamide adenine dinucleotide <=> 3-Carboxy-4-methyl-2-oxopentanoate + proton + Nicotinamide adenine dinucleotide - reduced in the cytosol. 3-isopropylmalate dehydrogenase (EC 1.1.1.85), encoded by 548477.4.peg.2386.
- 3-Carboxy-4-methyl-2-oxopentanoate + proton => 4-methyl-2-oxopentanoate + carbon dioxide in the cytosol. 2-Oxo-4-methyl-3-carboxypentanoate decarboxylation (EC 1.1.1.85), encoded by g.2213.peg.1828.
- 3-Carboxy-2-hydroxy-4-methylpentanoate <=> 2-Isopropylmaleate + Water in the cytosol. 3-isopropylmalate dehydratase (EC 4.2.1.33), encoded by 548477.4.peg.2414 or 548477.4.peg.2415.
- 2-Isopropylmaleate + Water <=> 3-Carboxy-3-hydroxy-4-methylpentanoate in the cytosol. 2-isopropylmalate hydratase (EC 4.2.1.33), encoded by g.2213.peg.1537 or g.2213.peg.1718 or (g.2213.peg.1718 and g.2213.peg.1537).
- (R)-2,3-Dihydroxy-3-methylbutanoate + Nicotinamide adenine dinucleotide phosphate <=> (S)-2-Acetolactate + proton + Nicotinamide adenine dinucleotide phosphate - reduced in the cytosol. ketol-acid reductoisomerase (2,3-dihydroxy-3-methylbutanoate) (EC 1.1.1.383, 1.1.1.86), encoded by 548477.4.peg.2379.
- (S)-2-Acetolactate + Thiamine diphosphate <=> Hydroxy ethyl Thiamin diphosphate + pyruvate in the cytosol. 2-Acetolactate pyruvate-lyase (carboxylating) (EC 2.2.1.6), encoded by 548477.4.peg.2377 or 548477.4.peg.2378.
- 2-Oxobutanoate + Hydroxy ethyl Thiamin diphosphate <=> (S)-2-Aceto-2-hydroxybutanoate + Thiamine diphosphate in the cytosol. (S)-2-Aceto-2-hydroxybutanoate pyruvate-lyase (carboxylating), encoded by 548477.4.peg.2377 or 548477.4.peg.2378.
- (S)-2-Aceto-2-hydroxybutanoate <=> (R)-3-Hydroxy-3-methyl-2-oxopentanoate in the cytosol. (S)-2-Aceto-2-hydroxybutanoate isomerase, encoded by g.2213.peg.1285 or g.2213.peg.1285.
- (R)-2,3-Dihydroxy-3-methylpentanoate + Nicotinamide adenine dinucleotide phosphate <=> (R)-3-Hydroxy-3-methyl-2-oxopentanoate + proton + Nicotinamide adenine dinucleotide phosphate - reduced in the cytosol. (R)-2,3-Dihydroxy-3-methylpentanoate:NADP+ oxidoreductase, encoded by g.2213.peg.1285 or g.2213.peg.1285.
- (S)-2-Aceto-2-hydroxybutanoate + proton + Nicotinamide adenine dinucleotide phosphate - reduced <=> (R)-2,3-Dihydroxy-3-methylpentanoate + Nicotinamide adenine dinucleotide phosphate in the cytosol. ketol-acid reductoisomerase (2-Acetolactate) (EC 1.1.1.86), encoded by 548477.4.peg.2379.
- (R)-2,3-Dihydroxy-3-methylpentanoate => 3-methyl-2-oxopentanoate + Water in the cytosol. Dihydroxy-acid dehydratase (2,3-dihydroxy-3-methylpentanoate) (EC 4.2.1.9), encoded by 548477.4.peg.2375.
- proton + pyruvate + Thiamine diphosphate => carbon dioxide + Hydroxy ethyl Thiamin diphosphate in the cytosol. pyruvatethiamin diphosphate acetaldehydetransferase, encoded by 548477.4.peg.2377 or 548477.4.peg.2378.
- S-Acetyldihydrolipoamide + Thiamine diphosphate => Hydroxy ethyl Thiamin diphosphate + lipoamide in the cytosol. Lipoamide synthase, encoded by g.2213.peg.2229.
- (S)-2-Acetolactate <=> 2-Oxo-3-hydroxyisovalerate in the cytosol. (S)-2-Acetolactate isomerase, encoded by g.2213.peg.1285.
- (R)-2,3-Dihydroxy-3-methylbutanoate + Nicotinamide adenine dinucleotide phosphate <=> 2-Oxo-3-hydroxyisovalerate + proton + Nicotinamide adenine dinucleotide phosphate - reduced in the cytosol. ketol-acid reductoisomerase (2,3-dihydroxy-3-methylbutanoate), encoded by 548477.4.peg.2379.